AGORA2 Staphylococcus haemolyticus JCSC1435: Ubiquinone and other terpenoid-quinone biosynthesis
Organism: Staphylococcus haemolyticus JCSC1435
23 reactions and 12 genes.

- 4-hydroxybenzoate + all-trans-Octaprenyl diphosphate -> 3-Octaprenyl-4-hydroxybenzoate + Diphosphate in the cytosol. Hydroxybenzoate octaprenyltransferase (EC 2.5.1.39), no gene assigned.
- 3-Octaprenyl-4-hydroxybenzoate + H+ -> 2-Octaprenylphenol + CO2 in the cytosol. Octaprenyl-hydroxybenzoate decarboxylase (EC 4.1.1.-), no gene assigned.
- 2-Octaprenylphenol + 2 ATP + 3 H2O + NAD+ -> 2-Octaprenyl-6-hydroxyphenol + 2 ADP + 3 H+ + NADH + 2 phosphate in the cytosol. 2-Octaprenylphenol hydroxylase (anaerobic), no gene assigned.
- 2-Octaprenyl-6-hydroxyphenol + S-Adenosyl-L-methionine -> 2-Octaprenyl-6-methoxyphenol + S-Adenosyl-L-homocysteine + H+ in the cytosol. 2-octaprenyl-6-hydroxyphenol methylase (EC 2.1.1.222, 2.1.1.64), no gene assigned.
- 2-Octaprenyl-6-methoxyphenol + 2 ATP + 3 H2O + NAD+ -> 2-Octaprenyl-6-methoxy-1,4-benzoquinol + 2 ADP + 3 H+ + NADH + 2 phosphate in the cytosol. 2-octaprenyl-6-methoxyphenol hydroxylase (anaerobic) (EC 1.14.13.-), no gene assigned.
- 2-Octaprenyl-6-methoxy-1,4-benzoquinol + S-Adenosyl-L-methionine -> 2-Octaprenyl-3-methyl-6-methoxy- 1,4-benzoquinol + S-Adenosyl-L-homocysteine + H+ in the cytosol. 2-Octaprenyl-6-methoxy-benzoquinol methylase (EC 2.1.1.201), encoded by 279808.3.peg.2003.
- 2-Octaprenyl-3-methyl-6-methoxy- 1,4-benzoquinol + 2 ATP + 3 H2O + NAD+ -> 2-Octaprenyl-3-methyl-5-hydroxy-6-methoxy-1,4-benzoquinol + 2 ADP + 3 H+ + NADH + 2 phosphate in the cytosol. 2-Octaprenyl-3-methyl-6-methoxy-1,4-benzoquinol hydroxylase (anaerobic) (EC 1.14.13.-), no gene assigned.
- 2-Octaprenyl-3-methyl-5-hydroxy-6-methoxy-1,4-benzoquinol + S-Adenosyl-L-methionine -> S-Adenosyl-L-homocysteine + H+ + Ubiquinol-8 in the cytosol. 3-Dimethylubiquinonol 3-methyltransferase (EC 2.1.1.64), no gene assigned.
- S-Adenosyl-L-homocysteine + Menaquinol 7 + NADP+ -> 2-Demethylmenaquinone 7 + S-Adenosyl-L-methionine + NADPH in the cytosol. S-adenosylmethione,2-demthylmenaquinone methyltransferase (menaquinone 7), no gene assigned.
- 2-Demethylmenaquinone 7 + CO2 + NADH + Diphosphate -> 1,4-Dihydroxy-2-naphthoate + all-trans-Heptaprenyl diphosphate + NAD+ in the cytosol. 1,4-dihydroxy-2-naphthoate polyprenyltransferase (EC 2.5.1.74), no gene assigned.
- 1,4-Dihydroxy-2-naphthoate + all-trans-Octaprenyl diphosphate -> 2-Demethylmenaquinone 8 + CO2 + H+ + Diphosphate in the cytosol. 1,4-dihydroxy-2-naphthoate octaprenyltransferase, encoded by 279808.8.1896.peg.
- 2-Demethylmenaquinone 8 + S-Adenosyl-L-methionine <-> S-Adenosyl-L-homocysteine + H+ + Menaquinone 8 in the cytosol. S-adenosylmethione:2-demthylmenaquinone methyltransferase (menaquinone 8), encoded by 279808.8.615.peg or 279808.8.1422.peg.
- 1,4-Dihydroxy-2-naphthoate + H+ + all-trans-Octaprenyl diphosphate -> 2-Demethylmenaquinol 8 + CO2 + Diphosphate in the cytosol. 1,4-dihydroxy-2-naphthoate octaprenyltransferase (EC 2.5.1.74), no gene assigned.
- 2-Demethylmenaquinol 8 + S-Adenosyl-L-methionine -> S-Adenosyl-L-homocysteine + H+ + Menaquinol 8 in the cytosol. S-adenosylmethione:2-demthylmenaquinole methyltransferase (menaquinone 8) (EC 2.1.1.163), encoded by 279808.3.peg.2003.
- chorismate <-> Isochorismate in the cytosol. isochorismate synthase (EC 5.4.99.6), encoded by 279808.8.1895.peg.
- 2-Oxoglutarate + H+ + Isochorismate <-> 2-Succinyl-6-hydroxy-2,4-cyclohexadiene-1-carboxylate + CO2 + Pyruvate in the cytosol. 2 succinyl 6 hydroxy 2 4 cyclohexadiene 1 carboxylate synthase (EC 4.2.99.20, 2.2.1.9), no gene assigned.
- 2-Succinyl-6-hydroxy-2,4-cyclohexadiene-1-carboxylate -> H2O + o-Succinylbenzoate in the cytosol. O-succinylbenzoate-CoA synthase (EC 4.2.1.-), encoded by 279808.8.1117.peg.
- ATP + CoA + o-Succinylbenzoate -> AMP + Diphosphate + O-Succinylbenzoyl-CoA in the cytosol. o-succinylbenzoate-CoA ligase (EC 6.2.1.26), encoded by 279808.8.1116.peg.
- H+ + O-Succinylbenzoyl-CoA -> 1,4-Dihydroxy-2-naphthoyl-CoA + H2O in the cytosol. 1,4-dihydroxy-2-naphthoyl-CoA synthase, encoded by 279808.3.peg.2030.
- 1,4-Dihydroxy-2-naphthoyl-CoA + H2O -> CoA + 1,4-Dihydroxy-2-naphthoate + H+ in the cytosol. 1,4-dihydroxy-2-naphthoyl-CoA hydrolase, encoded by 279808.8.1978.peg.
- O-Succinylbenzoyl-CoA -> CoA + 1,4-Dihydroxy-2-naphthoate in the cytosol. naphthoate synthase (EC 4.1.3.36), encoded by 279808.8.1892.peg.
- 2-Oxoglutarate + H+ + Isochorismate -> 2-Succinyl-5-enolpyruvyl-6-hydroxy-3-cyclohexene-1-carboxylate + CO2 in the cytosol. 2-succinyl-5-enolpyruvyl-6-hydroxy-3-cyclohexene-1-carboxylic-acid synthase (EC 2.2.1.9), encoded by 279808.8.1894.peg.
- 2-Succinyl-5-enolpyruvyl-6-hydroxy-3-cyclohexene-1-carboxylate -> 2-Succinyl-6-hydroxy-2,4-cyclohexadiene-1-carboxylate + Pyruvate in the cytosol. 2-succinyl-6-hydroxy-2,4-cyclohexadiene-1-carboxylate synthase (EC 4.2.99.20), encoded by 279808.8.1893.peg.